Pathway: Bacterial secretion system - Escherichia coli O6:K15:H31 536 (UPEC)
KEGG pathway ecp03070
Organism: Escherichia coli O6:K15:H31 536 (UPEC) (Prokaryotes > Bacteria > Enterobacteria > Escherichia)
Genes are placed on KEGG's reference pathway by orthology. The organism may not use every step.
Class: Environmental Information Processing > Membrane transport

Genes
* ECP_3127: outer membrane protein TolC precursor [K12340]
* ECP_3829: hemolysin D [K11003]
* ECP_4553: hemolysin D [K11003]
* ECP_3828: alpha-hemolysin translocation ATP-binding protein HlyB [K11004]
* ECP_4554: alpha-hemolysin translocation ATP-binding protein HlyB [K11004]
* ECP_3413: probable general secretion pathway protein D precursor [K02453]
* ECP_3046: hypothetical type II secretion protein GspD [K02453]
* ECP_3412: probable general secretion pathway protein C [K02452]
* ECP_3047: hypothetical type II secretion protein GspC [K02452]
* ECP_3415: putative general secretion pathway protein F [K02455]
* ECP_3044: hypothetical type II secretion protein GspF [K02455]
* ECP_3416: putative general secretion pathway protein G precursor [K02456]
* ECP_3043: hypothetical type II secretion protein [K02456]
* ECP_3417: putative general secretion pathway protein H precursor [K02457]
* ECP_3042: hypothetical type II secretion protein GspH [K02457]
* ECP_3418: probable general secretion pathway protein I precursor [K02458]
* ECP_3041: hypothetical type II secretion protein GspI [K02458]
* ECP_3419: probable general secretion pathway protein J precursor [K02459]
* ECP_3040: hypothetical type II secretion protein GspJ [K02459]
* ECP_3420: probable general secretion pathway protein K [K02460]
* ECP_3039: hypothetical type II secretion protein GspK [K02460]
* ECP_3421: probable general secretion pathway protein L [K02461]
* ECP_3038: hypothetical type II secretion protein [K02461]
* ECP_3422: putative general secretion pathway protein M [K02462]
* ECP_3037: hypothetical type II secretion protein GspM [K02462]
* ECP_3414: probable general secretion pathway protein E [K02454; EC 7.4.2.8]
* ECP_3045: hypothetical type II secretion protein GspE [K02454; EC 7.4.2.8]
* ECP_3425: type 4 prepilin-like proteins leader peptide processing enzyme [K02464; EC 3.4.23.43, 2.1.1.-]
* ECP_0467: protein-export membrane protein SecD [K03072]
* ECP_0468: protein-export membrane protein SecF [K03074]
* ECP_4194: preprotein translocase secE subunit [K03073]
* ECP_3262: protein-export membrane protein SecG [K03075]
* ECP_3388: preprotein translocase secY subunit [K03076]
* ECP_0466: probable transmembrane protein YajC [K03210]
* ECP_3906: 60 kDa inner-membrane protein [K03217]
* ECP_0100: preprotein translocase secA subunit [K03070; EC 7.4.2.8]
* ECP_0099: secretion monitor precursor protein SecM [K13301]
* ECP_3557: cell division protein FtsY [K03110]
* ECP_3710: protein-export protein SecB [K03071]
* ECP_2611: signal recognition particle protein [K03106; EC 3.6.5.4]
* ECP_4051: Sec-independent protein translocase protein TatA [K03116]
* ECP_4052: Sec-independent protein translocase protein TatB [K03117]
* ECP_4053: Sec-independent protein translocase protein TatC [K03118]
* ECP_0657: Sec-independent protein translocase protein TatE [K03425]
* ECP_0240: Vgr-like protein [K11904]
* ECP_1458: Rhs/Vgr-family protein [K11904]
* ECP_2807: putative VGR-related protein [K11904]
* ECP_2810: putative VGR-related protein [K11904]
* ECP_0239: hypothetical hemolysin co-regulated protein [K11903]
* ECP_2805: hypothetical secreted hemolysin-coregulated protein Hcp [K11903]
* ECP_0232: putative lipoprotein [K11906]
* ECP_2821: hypothetical protein [K11906]
* ECP_0226: IcmF-related protein [K11891]
* ECP_2814: putative membrane protein (hypothetical ImcF-related protein) [K11891]
* ECP_0230: putative membrane protein [K11892]
* ECP_2803: putative membrane protein [K11892]
* ECP_0229: Clp ATPase [K11907]
* ECP_2806: putative CLPA/B-type chaperone protein [K11907]
